Methylglyoxal Metabolism in Bacteroides caccae ATCC 43185
Subsystem of EMBL GEMs Bacteroides caccae ATCC 43185, a genome-scale metabolic model of Bacteroides caccae ATCC 43185. It holds 5 reactions and 6 genes.
The model file names no subsystems; reactions are grouped by the subsystem or pathway that their identifiers have in BiGG, VMH, KEGG or MetaCyc, so a group may be only a fragment of its pathway.

- H+ + D-Lactaldehyde + NADH <-> (R)-Propane-1,2-diol + NAD+ in the cytosol. Lacaldehyde reductase (R-propane-1,2-diol forming) (EC 1.1.1.77), encoded by WP_005679063.1.
- Dihydroxyacetone phosphate -> Methylglyoxal + Phosphate in the cytosol. Methylglyoxal synthase (EC 4.2.3.3), encoded by WP_005678731.1 or WP_085959221.1 (can also be spontaneous).
- H+ + Methylglyoxal + NADPH -> Acetol + NADP+ in the cytosol. Aldose reductase (methylglyoxal) (EC 1.1.1.-), encoded by WP_005675466.1.
- Reduced glutathione + Methylglyoxal -> (R)-S-Lactoylglutathione in the cytosol. Lactoylglutathione lyase (EC 4.4.1.5), encoded by WP_005678529.1.
- H2O + (R)-S-Lactoylglutathione -> Reduced glutathione + H+ + D-Lactate in the cytosol. Hydroxyacylglutathione hydrolase (EC 3.1.2.6), encoded by WP_005676320.1.

Genes: WP_005675466.1, WP_005676320.1, WP_005679063.1, WP_005678529.1, WP_005678731.1, WP_085959221.1